One subsystem of AGORA2 Escherichia coli O103H25 str NIPH 11060424, a genome-scale metabolic model of Escherichia coli O103H25 str NIPH 11060424, version 2.01: 1142 reactions (part 6 of 6).

- SCH 57871 [cytosol] -> SCH 57871 [periplasm]. beta-glucuronidase reaction product export SCH 57871, periplasmatic, no gene assigned.
- SCH 57871 [extracellular space] <-> SCH 57871 [periplasm]. SCH 57871 diffusion extracellular to periplasm, no gene assigned.
- selenite [extracellular space] <-> selenite [periplasm]. selenite diffusion extracellular to periplasm, no gene assigned.
- selenate [extracellular space] <-> selenate [periplasm]. selenate diffusion extracellular to periplasm, no gene assigned.
- D-serine [extracellular space] <-> D-serine [periplasm]. D-serine diffusion extracellular to periplasm, no gene assigned.
- H+ [periplasm] + D-serine [periplasm] <-> H+ [cytosol] + D-serine [cytosol]. d_Serine transport via proton symport, periplasmatic, no gene assigned.
- L-serine [extracellular space] <-> L-serine [periplasm]. L-serine diffusion extracellular to periplasm, no gene assigned.
- H+ [periplasm] + L-serine [periplasm] -> H+ [cytosol] + L-serine [cytosol]. Major Facilitator (Mfs) Tcdb:2.A.18.8.1, periplasmatic, no gene assigned.
- L-serine [periplasm] <-> L-serine [cytosol]. Major Facilitator (Mfs) Tcdb:2.A.1.44.1, periplasmatic, no gene assigned.
- Nw 1689 Acyl Glucuronide [extracellular space] <-> Nw 1689 Acyl Glucuronide [periplasm]. Nw 1689 Acyl Glucuronide diffusion extracellular to periplasm, no gene assigned.
- H+ [periplasm] + Nw 1689 Acyl Glucuronide [periplasm] -> H+ [cytosol] + Nw 1689 Acyl Glucuronide [cytosol]. Glucuronate transport in via proton symport Nw 1689 Acyl Glucuronide, periplasmatic, no gene assigned.
- Nw 1689 (N-Dealkylated Safinamide) [cytosol] -> Nw 1689 (N-Dealkylated Safinamide) [periplasm]. beta-glucuronidase reaction product export Nw 1689 (N-Dealkylated Safinamide), periplasmatic, no gene assigned.
- Nw 1689 (N-Dealkylated Safinamide) [extracellular space] <-> Nw 1689 (N-Dealkylated Safinamide) [periplasm]. Nw 1689 (N-Dealkylated Safinamide) diffusion extracellular to periplasm, no gene assigned.
- Sulfathiazole Glucuronide [extracellular space] <-> Sulfathiazole Glucuronide [periplasm]. Sulfathiazole Glucuronide diffusion extracellular to periplasm, no gene assigned.
- H+ [periplasm] + Sulfathiazole Glucuronide [periplasm] -> H+ [cytosol] + Sulfathiazole Glucuronide [cytosol]. Glucuronate transport in via proton symport Sulfathiazole Glucuronide, periplasmatic, no gene assigned.
- Sulfathiazole [cytosol] -> Sulfathiazole [periplasm]. beta-glucuronidase reaction product export Sulfathiazole, periplasmatic, no gene assigned.
- Sulfathiazole [extracellular space] <-> Sulfathiazole [periplasm]. Sulfathiazole diffusion extracellular to periplasm, no gene assigned.
- Siroheme [extracellular space] <-> Siroheme [periplasm]. Siroheme diffusion extracellular to periplasm, no gene assigned.
- ATP [cytosol] + H2O [cytosol] + Siroheme [periplasm] -> ADP [cytosol] + H+ [cytosol] + phosphate [cytosol] + Siroheme [cytosol]. Siroheme transport via ABC system, periplasmatic, no gene assigned.
- simvastatin-acyl-glucuronide [extracellular space] <-> simvastatin-acyl-glucuronide [periplasm]. simvastatin-acyl-glucuronide diffusion extracellular to periplasm, no gene assigned.
- H+ [periplasm] + simvastatin-acyl-glucuronide [periplasm] -> H+ [cytosol] + simvastatin-acyl-glucuronide [cytosol]. Glucuronate transport in via proton symport simvastatin-acyl-glucuronide, periplasmatic, no gene assigned.
- 2-Sulfamoylacetylphenol Glucuronide [extracellular space] <-> 2-Sulfamoylacetylphenol Glucuronide [periplasm]. 2-Sulfamoylacetylphenol Glucuronide diffusion extracellular to periplasm, no gene assigned.
- H+ [periplasm] + 2-Sulfamoylacetylphenol Glucuronide [periplasm] -> H+ [cytosol] + 2-Sulfamoylacetylphenol Glucuronide [cytosol]. Glucuronate transport in via proton symport 2-Sulfamoylacetylphenol Glucuronide, periplasmatic, no gene assigned.
- 2-Sulfamoylacetylphenol [cytosol] -> 2-Sulfamoylacetylphenol [periplasm]. beta-glucuronidase reaction product export 2-Sulfamoylacetylphenol, periplasmatic, no gene assigned.
- 2-Sulfamoylacetylphenol [extracellular space] <-> 2-Sulfamoylacetylphenol [periplasm]. 2-Sulfamoylacetylphenol diffusion extracellular to periplasm, no gene assigned.
- simvastatin dihydroxy acid form [cytosol] -> simvastatin dihydroxy acid form [periplasm]. beta-glucuronidase reaction product export simvastatin dihydroxy acid form, periplasmatic, no gene assigned.
- simvastatin dihydroxy acid form [extracellular space] <-> simvastatin dihydroxy acid form [periplasm]. simvastatin dihydroxy acid form diffusion extracellular to periplasm, no gene assigned.
- SN38 glucuronide [extracellular space] <-> SN38 glucuronide [periplasm]. SN38 glucuronide diffusion extracellular to periplasm, no gene assigned.
- H+ [periplasm] + SN38 glucuronide [periplasm] -> H+ [cytosol] + SN38 glucuronide [cytosol]. Glucuronate transport in via proton symport SN38 glucuronide, periplasmatic, no gene assigned.
- SN-38 [cytosol] -> SN-38 [periplasm]. beta-glucuronidase reaction product export SN-38 (active metabolite of irinotecan), periplasmatic, no gene assigned.
- SN-38 [extracellular space] <-> SN-38 [periplasm]. SN-38 diffusion extracellular to periplasm, no gene assigned.
- sulfate [extracellular space] <-> sulfate [periplasm]. sulfate diffusion extracellular to periplasm, no gene assigned.
- H+ [periplasm] + sulfate [periplasm] <-> H+ [cytosol] + sulfate [cytosol]. sulfate transport in via proton symport, periplasmatic, no gene assigned.
- ATP [cytosol] + H2O [cytosol] + sulfate [periplasm] -> ADP [cytosol] + H+ [cytosol] + phosphate [cytosol] + sulfate [cytosol]. sulfate transport via ABC system, periplasmatic (EC 3.6.3.25), no gene assigned.
- Spermidine [extracellular space] <-> Spermidine [periplasm]. Spermidine diffusion extracellular to periplasm, no gene assigned.
- ATP [cytosol] + H2O [cytosol] + Spermidine [periplasm] -> ADP [cytosol] + H+ [cytosol] + phosphate [cytosol] + Spermidine [cytosol]. spermidine transport via ABC system, periplasmatic (EC 3.6.3.31), no gene assigned.
- Sulfinpyrazone Glucuronide [extracellular space] <-> Sulfinpyrazone Glucuronide [periplasm]. Sulfinpyrazone Glucuronide diffusion extracellular to periplasm, no gene assigned.
- H+ [periplasm] + Sulfinpyrazone Glucuronide [periplasm] -> H+ [cytosol] + Sulfinpyrazone Glucuronide [cytosol]. Glucuronate transport in via proton symport Sulfinpyrazone Glucuronide, periplasmatic, no gene assigned.
- Sulfinpyrazone Sulfone Glucuronide [extracellular space] <-> Sulfinpyrazone Sulfone Glucuronide [periplasm]. Sulfinpyrazone Sulfone Glucuronide diffusion extracellular to periplasm, no gene assigned.
- H+ [periplasm] + Sulfinpyrazone Sulfone Glucuronide [periplasm] -> H+ [cytosol] + Sulfinpyrazone Sulfone Glucuronide [cytosol]. Glucuronate transport in via proton symport Sulfinpyrazone Sulfone Glucuronide, periplasmatic, no gene assigned.
- Sulfinpyrazone Sulfone [cytosol] -> Sulfinpyrazone Sulfone [periplasm]. beta-glucuronidase reaction product export Sulfinpyrazone Sulfone, periplasmatic, no gene assigned.
- Sulfinpyrazone Sulfone [extracellular space] <-> Sulfinpyrazone Sulfone [periplasm]. Sulfinpyrazone Sulfone diffusion extracellular to periplasm, no gene assigned.
- Sulfinpyrazone [cytosol] -> Sulfinpyrazone [periplasm]. beta-glucuronidase reaction product export Sulfinpyrazone, periplasmatic, no gene assigned.
- Sulfinpyrazone [extracellular space] <-> Sulfinpyrazone [periplasm]. Sulfinpyrazone diffusion extracellular to periplasm, no gene assigned.
- Sitagliptin M3 (Ether Glucuronide Conjugate Of A Hydroxylated Derivative) [extracellular space] <-> Sitagliptin M3 (Ether Glucuronide Conjugate Of A Hydroxylated Derivative) [periplasm]. Sitagliptin M3 (Ether Glucuronide Conjugate Of A Hydroxylated Derivative) diffusion extracellular to periplasm, no gene assigned.
- H+ [periplasm] + Sitagliptin M3 (Ether Glucuronide Conjugate Of A Hydroxylated Derivative) [periplasm] -> H+ [cytosol] + Sitagliptin M3 (Ether Glucuronide Conjugate Of A Hydroxylated Derivative) [cytosol]. Glucuronate transport in via proton symport Sitagliptin M3 (Ether Glucuronide Conjugate Of A Hydroxylated Derivative), periplasm... <Preview truncated at 128 characters>, no gene assigned.
- Sitagliptin M4 (N-Carbomyl Glucuronide Conjugate) [extracellular space] <-> Sitagliptin M4 (N-Carbomyl Glucuronide Conjugate) [periplasm]. Sitagliptin M4 (N-Carbomyl Glucuronide Conjugate) diffusion extracellular to periplasm, no gene assigned.
- H+ [periplasm] + Sitagliptin M4 (N-Carbomyl Glucuronide Conjugate) [periplasm] -> H+ [cytosol] + Sitagliptin M4 (N-Carbomyl Glucuronide Conjugate) [cytosol]. Glucuronate transport in via proton symport Sitagliptin M4 (N-Carbomyl Glucuronide Conjugate), periplasmatic, no gene assigned.
- Sitagliptin [cytosol] -> Sitagliptin [periplasm]. beta-glucuronidase reaction product export Sitagliptin, periplasmatic, no gene assigned.
- Sitagliptin [extracellular space] <-> Sitagliptin [periplasm]. Sitagliptin diffusion extracellular to periplasm, no gene assigned.
- Stachyose [extracellular space] <-> Stachyose [periplasm]. Stachyose diffusion extracellular to periplasm, no gene assigned.
- ATP [cytosol] + H2O [cytosol] + Stachyose [periplasm] -> ADP [cytosol] + H+ [cytosol] + phosphate [cytosol] + Stachyose [cytosol]. stachyose transport via ABC system (import), periplasmatic, no gene assigned.
- Sucrose [extracellular space] <-> Sucrose [periplasm]. Sucrose diffusion extracellular to periplasm, no gene assigned.
- Phosphoenolpyruvate [cytosol] + Sucrose [periplasm] -> Pyruvate [cytosol] + Sucrose 6-phosphate [cytosol]. sucrose transport via PEP:Pyr PTS, periplasmatic, no gene assigned.
- sulfoacetate [extracellular space] <-> sulfoacetate [periplasm]. sulfoacetate diffusion extracellular to periplasm, no gene assigned.
- ATP [cytosol] + H2O [cytosol] + sulfoacetate [periplasm] -> ADP [cytosol] + H+ [cytosol] + phosphate [cytosol] + sulfoacetate [cytosol]. sulfoacetate transport via ABC system, periplasmatic, no gene assigned.
- S-4-Hydroxywarfarin Glucuronate [extracellular space] <-> S-4-Hydroxywarfarin Glucuronate [periplasm]. S-4-Hydroxywarfarin Glucuronate diffusion extracellular to periplasm, no gene assigned.
- S-4-Hydroxywarfarin Glucuronate [periplasm] + H+ [periplasm] -> S-4-Hydroxywarfarin Glucuronate [cytosol] + H+ [cytosol]. Glucuronate transport in via proton symport S-4-Hydroxywarfarin Glucuronate, periplasmatic, no gene assigned.
- S-4-Hydroxywarfarin [cytosol] -> S-4-Hydroxywarfarin [periplasm]. beta-glucuronidase reaction product export S-4-Hydroxywarfarin, periplasmatic, no gene assigned.
- S-4-Hydroxywarfarin [extracellular space] <-> S-4-Hydroxywarfarin [periplasm]. S-4-Hydroxywarfarin diffusion extracellular to periplasm, no gene assigned.
- S-6-Hydroxywarfarin Glucuronate [extracellular space] <-> S-6-Hydroxywarfarin Glucuronate [periplasm]. S-6-Hydroxywarfarin Glucuronate diffusion extracellular to periplasm, no gene assigned.
- S-6-Hydroxywarfarin Glucuronate [periplasm] + H+ [periplasm] -> S-6-Hydroxywarfarin Glucuronate [cytosol] + H+ [cytosol]. Glucuronate transport in via proton symport S-6-Hydroxywarfarin Glucuronate, periplasmatic, no gene assigned.
- S-6-Hydroxywarfarin [cytosol] -> S-6-Hydroxywarfarin [periplasm]. beta-glucuronidase reaction product export S-6-Hydroxywarfarin, periplasmatic, no gene assigned.
- S-6-Hydroxywarfarin [extracellular space] <-> S-6-Hydroxywarfarin [periplasm]. S-6-Hydroxywarfarin diffusion extracellular to periplasm, no gene assigned.
- D-Tagaturonate [extracellular space] <-> D-Tagaturonate [periplasm]. D-Tagaturonate diffusion extracellular to periplasm, no gene assigned.
- ATP [cytosol] + H2O [cytosol] + D-Tagaturonate [periplasm] -> ADP [cytosol] + H+ [cytosol] + phosphate [cytosol] + D-Tagaturonate [cytosol]. D-Tagaturonate transport via ABC system, periplasmatic, no gene assigned.
- N-(2-Methyl-3-Chlorophenyl)-Anthranilic Acid [extracellular space] <-> N-(2-Methyl-3-Chlorophenyl)-Anthranilic Acid [periplasm]. N-(2-Methyl-3-Chlorophenyl)-Anthranilic Acid diffusion extracellular to periplasm, no gene assigned.
- H+ [periplasm] + N-(2-Methyl-3-Chlorophenyl)-Anthranilic Acid [periplasm] -> H+ [cytosol] + N-(2-Methyl-3-Chlorophenyl)-Anthranilic Acid [cytosol]. Glucuronate transport in via proton symport N-(2-Methyl-3-Chlorophenyl)-Anthranilic Acid, periplasmatic, no gene assigned.
- Taurine [extracellular space] <-> Taurine [periplasm]. Taurine diffusion extracellular to periplasm, no gene assigned.
- ATP [cytosol] + H2O [cytosol] + Taurine [periplasm] -> ADP [cytosol] + H+ [cytosol] + phosphate [cytosol] + Taurine [cytosol]. taurine transport via ABC system, periplasmatic (EC 3.6.3.36), no gene assigned.
- taurocholate [extracellular space] <-> taurocholate [periplasm]. Taurocholate diffusion extracellular to periplasm, no gene assigned.
- taurochenodeoxycholate [extracellular space] <-> taurochenodeoxycholate [periplasm]. taurochenodeoxycholate diffusion extracellular to periplasm, no gene assigned.
- Taurodeoxycholic acid [extracellular space] <-> Taurodeoxycholic acid [periplasm]. Taurodeoxycholic acid diffusion extracellular to periplasm, no gene assigned.
- Troglitazone Glucuronide [extracellular space] <-> Troglitazone Glucuronide [periplasm]. Troglitazone Glucuronide diffusion extracellular to periplasm, no gene assigned.
- H+ [periplasm] + Troglitazone Glucuronide [periplasm] -> H+ [cytosol] + Troglitazone Glucuronide [cytosol]. Glucuronate transport in via proton symport Troglitazone Glucuronide, periplasmatic, no gene assigned.
- Troglitazone [cytosol] -> Troglitazone [periplasm]. beta-glucuronidase reaction product export Troglitazone, periplasmatic, no gene assigned.
- Troglitazone [extracellular space] <-> Troglitazone [periplasm]. Troglitazone diffusion extracellular to periplasm, no gene assigned.
- 5,6,7,8-Tetrahydrofolate [cytosol] -> 5,6,7,8-Tetrahydrofolate [periplasm]. Tetrahydrofolate secretion, periplasmatic, no gene assigned.
- 5,6,7,8-Tetrahydrofolate [extracellular space] <-> 5,6,7,8-Tetrahydrofolate [periplasm]. 5,6,7,8-Tetrahydrofolate diffusion extracellular to periplasm, no gene assigned.
- Thiamin [extracellular space] <-> Thiamin [periplasm]. Thiamin diffusion extracellular to periplasm, no gene assigned.
- ATP [cytosol] + H2O [cytosol] + Thiamin [periplasm] -> ADP [cytosol] + H+ [cytosol] + phosphate [cytosol] + Thiamin [cytosol]. thiamine transport via ABC system, periplasmatic, no gene assigned.
- Thiamin [cytosol] -> Thiamin [periplasm]. Thiamine export via diffusion, periplasmatic, no gene assigned.
- L-threonine [extracellular space] <-> L-threonine [periplasm]. L-threonine diffusion extracellular to periplasm, no gene assigned.
- H+ [periplasm] + L-threonine [periplasm] <-> H+ [cytosol] + L-threonine [cytosol]. L-threonine reversible transport via proton symport, periplasmatic, no gene assigned.
- thiomethyl-sulphoxide-conjugate-acetaminophen [cytosol] -> thiomethyl-sulphoxide-conjugate-acetaminophen [periplasm]. beta-glucuronidase reaction product export thiomethyl-sulphoxide-conjugate-acetaminophen, periplasmatic, no gene assigned.
- thiomethyl-sulphoxide-conjugate-acetaminophen [extracellular space] <-> thiomethyl-sulphoxide-conjugate-acetaminophen [periplasm]. thiomethyl-sulphoxide-conjugate-acetaminophen diffusion extracellular to periplasm, no gene assigned.
- Thymidine [extracellular space] <-> Thymidine [periplasm]. Thymidine diffusion extracellular to periplasm, no gene assigned.
- H+ [periplasm] + Thymidine [periplasm] <-> H+ [cytosol] + Thymidine [cytosol]. Thymidine Transport in via Proton Symport Reversible, periplasmatic, no gene assigned.
- Sodium [periplasm] + Thymidine [periplasm] -> Sodium [cytosol] + Thymidine [cytosol]. Thymidine Transport in via Sodium Symport, periplasmatic, no gene assigned.
- Tolfenamic Acid 1A [cytosol] -> Tolfenamic Acid 1A [periplasm]. beta-glucuronidase reaction product export Tolfenamic Acid 1A, periplasmatic, no gene assigned.
- Tolfenamic Acid 1A [extracellular space] <-> Tolfenamic Acid 1A [periplasm]. Tolfenamic Acid 1A diffusion extracellular to periplasm, no gene assigned.
- Tolfenamic Acid 1B [cytosol] -> Tolfenamic Acid 1B [periplasm]. beta-glucuronidase reaction product export Tolfenamic Acid 1B, periplasmatic, no gene assigned.
- Tolfenamic Acid 1B [extracellular space] <-> Tolfenamic Acid 1B [periplasm]. Tolfenamic Acid 1B diffusion extracellular to periplasm, no gene assigned.
- Tolfenamic Acid 1X [cytosol] -> Tolfenamic Acid 1X [periplasm]. beta-glucuronidase reaction product export Tolfenamic Acid 1X, periplasmatic, no gene assigned.
- Tolfenamic Acid 1X [extracellular space] <-> Tolfenamic Acid 1X [periplasm]. Tolfenamic Acid 1X diffusion extracellular to periplasm, no gene assigned.
- Tolfenamic Acid 2A [cytosol] -> Tolfenamic Acid 2A [periplasm]. beta-glucuronidase reaction product export Tolfenamic Acid 2A, periplasmatic, no gene assigned.
- Tolfenamic Acid 2A [extracellular space] <-> Tolfenamic Acid 2A [periplasm]. Tolfenamic Acid 2A diffusion extracellular to periplasm, no gene assigned.
- Tolfenamic Acid 2 [cytosol] -> Tolfenamic Acid 2 [periplasm]. beta-glucuronidase reaction product export Tolfenamic Acid 2, periplasmatic, no gene assigned.
- Tolfenamic Acid 2 [extracellular space] <-> Tolfenamic Acid 2 [periplasm]. Tolfenamic Acid 2 diffusion extracellular to periplasm, no gene assigned.
- Tolfenamic Acid 3 [cytosol] -> Tolfenamic Acid 3 [periplasm]. beta-glucuronidase reaction product export Tolfenamic Acid 3, periplasmatic, no gene assigned.
- Tolfenamic Acid 3 [extracellular space] <-> Tolfenamic Acid 3 [periplasm]. Tolfenamic Acid 3 diffusion extracellular to periplasm, no gene assigned.
- Tolfenamic Acid 4 [cytosol] -> Tolfenamic Acid 4 [periplasm]. beta-glucuronidase reaction product export Tolfenamic Acid 4, periplasmatic, no gene assigned.
- Tolfenamic Acid 4 [extracellular space] <-> Tolfenamic Acid 4 [periplasm]. Tolfenamic Acid 4 diffusion extracellular to periplasm, no gene assigned.
- N-(2-Hydroxymethyl-3-Chlorophenyl)-Anthranilic Acid [extracellular space] <-> N-(2-Hydroxymethyl-3-Chlorophenyl)-Anthranilic Acid [periplasm]. N-(2-Hydroxymethyl-3-Chlorophenyl)-Anthranilic Acid  diffusion extracellular to periplasm, no gene assigned.
- H+ [periplasm] + N-(2-Hydroxymethyl-3-Chlorophenyl)-Anthranilic Acid [periplasm] -> H+ [cytosol] + N-(2-Hydroxymethyl-3-Chlorophenyl)-Anthranilic Acid [cytosol]. Glucuronate transport in via proton symport N-(2-Hydroxymethyl-3-Chlorophenyl)-Anthranilic Acid, periplasmatic, no gene assigned.
- N-(2-Hydroxymethyl-3-Chloro-4-Hydroxyphenyl)-Anthranilic Acid [extracellular space] <-> N-(2-Hydroxymethyl-3-Chloro-4-Hydroxyphenyl)-Anthranilic Acid [periplasm]. N-(2-Hydroxymethyl-3-Chloro-4-Hydroxyphenyl)-Anthranilic Acid  diffusion extracellular to periplasm, no gene assigned.
- H+ [periplasm] + N-(2-Hydroxymethyl-3-Chloro-4-Hydroxyphenyl)-Anthranilic Acid [periplasm] -> H+ [cytosol] + N-(2-Hydroxymethyl-3-Chloro-4-Hydroxyphenyl)-Anthranilic Acid [cytosol]. Glucuronate transport in via proton symport N-(2-Hydroxymethyl-3-Chloro-4-Hydroxyphenyl)-Anthranilic Acid, periplasmatic, no gene assigned.
- N-(2-Formyl-3-Chlorophenyl) Anthranilic Acid [extracellular space] <-> N-(2-Formyl-3-Chlorophenyl) Anthranilic Acid [periplasm]. N-(2-Formyl-3-Chlorophenyl) Anthranilic Acid  diffusion extracellular to periplasm, no gene assigned.
- H+ [periplasm] + N-(2-Formyl-3-Chlorophenyl) Anthranilic Acid [periplasm] -> H+ [cytosol] + N-(2-Formyl-3-Chlorophenyl) Anthranilic Acid [cytosol]. Glucuronate transport in via proton symport N-(2-Formyl-3-Chlorophenyl) Anthranilic Acid, periplasmatic, no gene assigned.
- Tolfenamic Acid M4A [extracellular space] <-> Tolfenamic Acid M4A [periplasm]. Tolfenamic Acid M4A diffusion extracellular to periplasm, no gene assigned.
- H+ [periplasm] + Tolfenamic Acid M4A [periplasm] -> H+ [cytosol] + Tolfenamic Acid M4A [cytosol]. Glucuronate transport in via proton symport Tolfenamic Acid M4A, periplasmatic, no gene assigned.
- N-(2-Methyl-3- Chloro-4-Hydroxyphenyl)-Anthranilic Acid [extracellular space] <-> N-(2-Methyl-3- Chloro-4-Hydroxyphenyl)-Anthranilic Acid [periplasm]. N-(2-Methyl-3- Chloro-4-Hydroxyphenyl)-Anthranilic Acid  diffusion extracellular to periplasm, no gene assigned.
- H+ [periplasm] + N-(2-Methyl-3- Chloro-4-Hydroxyphenyl)-Anthranilic Acid [periplasm] -> H+ [cytosol] + N-(2-Methyl-3- Chloro-4-Hydroxyphenyl)-Anthranilic Acid [cytosol]. Glucuronate transport in via proton symport N-(2-Methyl-3- Chloro-4-Hydroxyphenyl)-Anthranilic Acid, periplasmatic, no gene assigned.
- Tolfenamic Acid M5A [extracellular space] <-> Tolfenamic Acid M5A [periplasm]. Tolfenamic Acid M5A diffusion extracellular to periplasm, no gene assigned.
- H+ [periplasm] + Tolfenamic Acid M5A [periplasm] -> H+ [cytosol] + Tolfenamic Acid M5A [cytosol]. Glucuronate transport in via proton symport Tolfenamic Acid M5A, periplasmatic, no gene assigned.
- Tolfenamic Acid M5B [extracellular space] <-> Tolfenamic Acid M5B [periplasm]. Tolfenamic Acid M5B diffusion extracellular to periplasm, no gene assigned.
- H+ [periplasm] + Tolfenamic Acid M5B [periplasm] -> H+ [cytosol] + Tolfenamic Acid M5B [cytosol]. Glucuronate transport in via proton symport Tolfenamic Acid M5B, periplasmatic, no gene assigned.
- N-(2-Methyl-3-Chloro-5-Hydroxyphenyl)-Anthranilic Acid [extracellular space] <-> N-(2-Methyl-3-Chloro-5-Hydroxyphenyl)-Anthranilic Acid [periplasm]. N-(2-Methyl-3-Chloro-5-Hydroxyphenyl)-Anthranilic Acid  diffusion extracellular to periplasm, no gene assigned.
- H+ [periplasm] + N-(2-Methyl-3-Chloro-5-Hydroxyphenyl)-Anthranilic Acid [periplasm] -> H+ [cytosol] + N-(2-Methyl-3-Chloro-5-Hydroxyphenyl)-Anthranilic Acid [cytosol]. Glucuronate transport in via proton symport N-(2-Methyl-3-Chloro-5-Hydroxyphenyl)-Anthranilic Acid, periplasmatic, no gene assigned.
- N-(2-Methyl-3-Chloro-5-Hydroxyphenyl)-Anthranilic Acid [cytosol] -> N-(2-Methyl-3-Chloro-5-Hydroxyphenyl)-Anthranilic Acid [periplasm]. beta-glucuronidase reaction product export N-(2-Methyl-3-Chloro-5-Hydroxyphenyl)-Anthranilic Acid, periplasmatic, no gene assigned.
- N-(2-Carboxy-3-Chlorophenyl)-Anthranilic Acid [extracellular space] <-> N-(2-Carboxy-3-Chlorophenyl)-Anthranilic Acid [periplasm]. N-(2-Carboxy-3-Chlorophenyl)-Anthranilic Acid  diffusion extracellular to periplasm, no gene assigned.
- H+ [periplasm] + N-(2-Carboxy-3-Chlorophenyl)-Anthranilic Acid [periplasm] -> H+ [cytosol] + N-(2-Carboxy-3-Chlorophenyl)-Anthranilic Acid [cytosol]. Glucuronate transport in via proton symport N-(2-Carboxy-3-Chlorophenyl)-Anthranilic Acid, periplasmatic, no gene assigned.
- N-(2-Methyl-3-Chloro-4-Metoxyphenyl)-Anthranilic Acid [extracellular space] <-> N-(2-Methyl-3-Chloro-4-Metoxyphenyl)-Anthranilic Acid [periplasm]. N-(2-Methyl-3-Chloro-4-Metoxyphenyl)-Anthranilic Acid  diffusion extracellular to periplasm, no gene assigned.
- H+ [periplasm] + N-(2-Methyl-3-Chloro-4-Metoxyphenyl)-Anthranilic Acid [periplasm] -> H+ [cytosol] + N-(2-Methyl-3-Chloro-4-Metoxyphenyl)-Anthranilic Acid [cytosol]. Glucuronate transport in via proton symport N-(2-Methyl-3-Chloro-4-Metoxyphenyl)-Anthranilic Acid, periplasmatic, no gene assigned.
- Tolfenamic Acid [cytosol] -> Tolfenamic Acid [periplasm]. beta-glucuronidase reaction product export Tolfenamic Acid, periplasmatic, no gene assigned.
- Tolfenamic Acid [extracellular space] <-> Tolfenamic Acid [periplasm]. Tolfenamic Acid diffusion extracellular to periplasm, no gene assigned.
- Telmisartan Glucuronide [extracellular space] <-> Telmisartan Glucuronide [periplasm]. Telmisartan Glucuronide diffusion extracellular to periplasm, no gene assigned.
- H+ [periplasm] + Telmisartan Glucuronide [periplasm] -> H+ [cytosol] + Telmisartan Glucuronide [cytosol]. Glucuronate transport in via proton symport Telmisartan Glucuronide, periplasmatic, no gene assigned.
- Telmisartan [cytosol] -> Telmisartan [periplasm]. beta-glucuronidase reaction product export Telmisartan, periplasmatic, no gene assigned.
- Telmisartan [extracellular space] <-> Telmisartan [periplasm]. Telmisartan diffusion extracellular to periplasm, no gene assigned.
- thiomethyl-conjugate-acetaminophen [cytosol] -> thiomethyl-conjugate-acetaminophen [periplasm]. beta-glucuronidase reaction product export thiomethyl-conjugate-acetaminophen, periplasmatic, no gene assigned.
- thiomethyl-conjugate-acetaminophen [extracellular space] <-> thiomethyl-conjugate-acetaminophen [periplasm]. thiomethyl-conjugate-acetaminophen diffusion extracellular to periplasm, no gene assigned.
- Trimethylamine N-oxide [extracellular space] <-> Trimethylamine N-oxide [periplasm]. Trimethylamine N-oxide diffusion extracellular to periplasm, no gene assigned.
- trimethylamine [extracellular space] <-> trimethylamine [periplasm]. trimethylamine diffusion extracellular to periplasm, no gene assigned.
- Tolcapone N-Acetyl Amino Glucuronide [extracellular space] <-> Tolcapone N-Acetyl Amino Glucuronide [periplasm]. Tolcapone N-Acetyl Amino Glucuronide diffusion extracellular to periplasm, no gene assigned.
- H+ [periplasm] + Tolcapone N-Acetyl Amino Glucuronide [periplasm] -> H+ [cytosol] + Tolcapone N-Acetyl Amino Glucuronide [cytosol]. Glucuronate transport in via proton symport Tolcapone N-Acetyl Amino Glucuronide, periplasmatic, no gene assigned.
- Tolcapone N-Acetyl Amino Metabolite [cytosol] -> Tolcapone N-Acetyl Amino Metabolite [periplasm]. beta-glucuronidase reaction product export Tolcapone N-Acetyl Amino Metabolite, periplasmatic, no gene assigned.
- Tolcapone N-Acetyl Amino Metabolite [extracellular space] <-> Tolcapone N-Acetyl Amino Metabolite [periplasm]. Tolcapone N-Acetyl Amino Metabolite diffusion extracellular to periplasm, no gene assigned.
- Tolcapone Amine Glucuronide [extracellular space] <-> Tolcapone Amine Glucuronide [periplasm]. Tolcapone Amine Glucuronide diffusion extracellular to periplasm, no gene assigned.
- H+ [periplasm] + Tolcapone Amine Glucuronide [periplasm] -> H+ [cytosol] + Tolcapone Amine Glucuronide [cytosol]. Glucuronate transport in via proton symport Tolcapone Amine Glucuronide, periplasmatic, no gene assigned.
- Tolcapone Amine Derivative [cytosol] -> Tolcapone Amine Derivative [periplasm]. beta-glucuronidase reaction product export Tolcapone Amine Derivative, periplasmatic, no gene assigned.
- Tolcapone Amine Derivative [extracellular space] <-> Tolcapone Amine Derivative [periplasm]. Tolcapone Amine Derivative diffusion extracellular to periplasm, no gene assigned.
- Tolcapone 3-Beta-D-Glucuronide [extracellular space] <-> Tolcapone 3-Beta-D-Glucuronide [periplasm]. Tolcapone 3-Beta-D-Glucuronide diffusion extracellular to periplasm, no gene assigned.
- H+ [periplasm] + Tolcapone 3-Beta-D-Glucuronide [periplasm] -> H+ [cytosol] + Tolcapone 3-Beta-D-Glucuronide [cytosol]. Glucuronate transport in via proton symport Tolcapone 3-Beta-D-Glucuronide, periplasmatic, no gene assigned.
- Tolcapone [cytosol] -> Tolcapone [periplasm]. beta-glucuronidase reaction product export Tolcapone?Ñ?è, periplasmatic, no gene assigned.
- Tolcapone [extracellular space] <-> Tolcapone [periplasm]. Tolcapone?Ñ?è diffusion extracellular to periplasm, no gene assigned.
- Tempol Hydroxylamine [cytosol] -> Tempol Hydroxylamine [periplasm]. beta-glucuronidase reaction product export Tempol Hydroxylamine, periplasmatic, no gene assigned.
- Tempol Hydroxylamine [extracellular space] <-> Tempol Hydroxylamine [periplasm]. Tempol Hydroxylamine diffusion extracellular to periplasm, no gene assigned.
- Tempol 1-O-Glucuronide And 4-O-Glucoside [extracellular space] <-> Tempol 1-O-Glucuronide And 4-O-Glucoside [periplasm]. Tempol 1-O-Glucuronide And 4-O-Glucoside diffusion extracellular to periplasm, no gene assigned.
- H+ [periplasm] + Tempol 1-O-Glucuronide And 4-O-Glucoside [periplasm] -> H+ [cytosol] + Tempol 1-O-Glucuronide And 4-O-Glucoside [cytosol]. Glucuronate transport in via proton symport Tempol 1-O-Glucuronide And 4-O-Glucoside, periplasmatic, no gene assigned.
- Tempol 4-O-Glucuronide [extracellular space] <-> Tempol 4-O-Glucuronide [periplasm]. Tempol 4-O-Glucuronide diffusion extracellular to periplasm, no gene assigned.
- H+ [periplasm] + Tempol 4-O-Glucuronide [periplasm] -> H+ [cytosol] + Tempol 4-O-Glucuronide [cytosol]. Glucuronate transport in via proton symport Tempol 4-O-Glucuronide, periplasmatic, no gene assigned.
- Tempol 4-O-Glucoside [cytosol] -> Tempol 4-O-Glucoside [periplasm]. beta-glucuronidase reaction product export Tempol 4-O-Glucoside, periplasmatic, no gene assigned.
- Tempol 4-O-Glucoside [extracellular space] <-> Tempol 4-O-Glucoside [periplasm]. Tempol 4-O-Glucoside diffusion extracellular to periplasm, no gene assigned.
- Trehalose [extracellular space] <-> Trehalose [periplasm]. Trehalose diffusion extracellular to periplasm, no gene assigned.
- Phosphoenolpyruvate [cytosol] + Trehalose [periplasm] -> Pyruvate [cytosol] + alpha,alpha-Trehalose 6-phosphate [cytosol]. trehalose transport via PEP:Pyr PTS, periplasmatic (EC 2.7.1.69), no gene assigned.
- L-tryptophan [extracellular space] <-> L-tryptophan [periplasm]. L-tryptophan diffusion extracellular to periplasm, no gene assigned.
- H+ [periplasm] + L-tryptophan [periplasm] <-> H+ [cytosol] + L-tryptophan [cytosol]. L-tryptophan reversible transport via proton symport, periplasmatic, no gene assigned.
- thiomethyl-sulphoxide-acetaminophen-glucuronide [extracellular space] <-> thiomethyl-sulphoxide-acetaminophen-glucuronide [periplasm]. thiomethyl-sulphoxide-acetaminophen-glucuronide diffusion extracellular to periplasm, no gene assigned.
- H+ [periplasm] + thiomethyl-sulphoxide-acetaminophen-glucuronide [periplasm] -> H+ [cytosol] + thiomethyl-sulphoxide-acetaminophen-glucuronide [cytosol]. Glucuronate transport in via proton symport thiomethyl-sulphoxide-acetaminophen-glucuronide, periplasmatic, no gene assigned.
- thiosulfate(2-) [extracellular space] <-> thiosulfate(2-) [periplasm]. thiosulfate(2-) diffusion extracellular to periplasm, no gene assigned.
- ATP [cytosol] + H2O [cytosol] + thiosulfate(2-) [periplasm] -> ADP [cytosol] + H+ [cytosol] + phosphate [cytosol] + thiosulfate(2-) [cytosol]. thiosulfate transport via ABC system, periplasmatic (EC 3.6.3.25), no gene assigned.
- tetradecanoate (n-C14:0) [extracellular space] <-> tetradecanoate (n-C14:0) [periplasm]. tetradecanoate (n-C14:0) diffusion extracellular to periplasm, no gene assigned.
- H+ [periplasm] + tetradecanoate (n-C14:0) [periplasm] -> H+ [cytosol] + tetradecanoate (n-C14:0) [cytosol]. Tetradecanoate transport via proton symport, periplasmatic, no gene assigned.
- L-tyrosine [extracellular space] <-> L-tyrosine [periplasm]. L-tyrosine diffusion extracellular to periplasm, no gene assigned.
- H+ [periplasm] + L-tyrosine [periplasm] <-> H+ [cytosol] + L-tyrosine [cytosol]. L-tyrosine reversible transport via proton symport, periplasmatic, no gene assigned.
- uracil [extracellular space] <-> uracil [periplasm]. uracil diffusion extracellular to periplasm, no gene assigned.
- H+ [periplasm] + uracil [periplasm] -> H+ [cytosol] + uracil [cytosol]. uracil transport in via proton symport, periplasmatic, no gene assigned.
- Uridine [extracellular space] <-> Uridine [periplasm]. Uridine diffusion extracellular to periplasm, no gene assigned.
- H+ [periplasm] + Uridine [periplasm] <-> H+ [cytosol] + Uridine [cytosol]. Uridine Transport in via Proton Symport Reversible, periplasmatic, no gene assigned.
- Sodium [periplasm] + Uridine [periplasm] -> Sodium [cytosol] + Uridine [cytosol]. Uridine Transport in via Sodium Symport, periplasmatic, no gene assigned.
- L-valine [extracellular space] <-> L-valine [periplasm]. L-valine diffusion extracellular to periplasm, no gene assigned.
- ATP [cytosol] + H2O [cytosol] + L-valine [periplasm] -> ADP [cytosol] + H+ [cytosol] + phosphate [cytosol] + L-valine [cytosol]. L-valine transport via ABC system, periplasmatic, no gene assigned.
- H+ [periplasm] + L-valine [periplasm] <-> H+ [cytosol] + L-valine [cytosol]. L-valine reversible transport via proton symport, periplasmatic, no gene assigned.
- Xanthine [extracellular space] <-> Xanthine [periplasm]. Xanthine diffusion extracellular to periplasm, no gene assigned.
- H+ [periplasm] + Xanthine [periplasm] -> H+ [cytosol] + Xanthine [cytosol]. xanthine transport in via proton symport, periplasmatic, no gene assigned.
- aldehydo-D-xylose [extracellular space] <-> aldehydo-D-xylose [periplasm]. aldehydo-D-xylose diffusion extracellular to periplasm, no gene assigned.
- ATP [cytosol] + H2O [cytosol] + aldehydo-D-xylose [periplasm] -> ADP [cytosol] + H+ [cytosol] + phosphate [cytosol] + aldehydo-D-xylose [cytosol]. D-xylose transport via ABC system, periplasmatic, no gene assigned.
- aldehydo-D-xylose [periplasm] <-> aldehydo-D-xylose [cytosol]. D-Xylose Reversible Transport, periplasmatic, no gene assigned.
- Zinc [extracellular space] <-> Zinc [periplasm]. Zinc diffusion extracellular to periplasm, no gene assigned.
- ATP [cytosol] + H2O [cytosol] + Zinc [periplasm] -> ADP [cytosol] + H+ [cytosol] + phosphate [cytosol] + Zinc [cytosol]. zinc transport via ABC system, periplasmatic (EC 3.6.3.5), no gene assigned.

Subsystem: Transport, periplasmatic